Path2Models BMID000000141046: Reactions with no subsystem (part 1 of 7)
Organism: Bordetella petrii (strain ATCC BAA-461 / DSM 12804 / CCUG 43448)
834 reactions and 940 genes.

1. Cystathionine L-homocysteine-lyase (deaminating) (MNXR14767_i), EC 4.4.1.8
   H2O + cystathionine ⇌ homocysteine zwitterion + NH4(+) + pyruvate  (intracellular)
   Genes: Bpet0066 or Bpet4143 or Bpet4169

2. MNXR24226_i
   H(+) + NH4(+) ⇌ NH4(+)  (intracellular)

3. N-carbamoyl-L-amino acid amidohydrolase (MNXR16285_i), EC 3.5.1.87
   CO(2) + NH4(+) + an L-amino acid ⇌ N-carbamoyl-L-amino acid + H2O  (intracellular)
   Genes: MetaCyc_GJBO_2995_MONOMER

4. Cyanate aminohydrolase (MNXR1328_i), EC 4.2.1.104
   H(+) + 2 CO(2) + NH4(+) ⇌ 3 H(+) + isocyanic acid + bicarbonate  (intracellular)
   Genes: MetaCyc_GJBO_3675_MONOMER

5. biotin-carboxyl-carrier-protein:carbon-dioxide ligase (ADP-forming) (MNXR48675_i), EC 6.3.4.14
   ATP + bicarbonate + Holo-[carboxylase] ⇌ Carboxybiotin-carboxyl-carrier protein + ADP + phosphate  (intracellular)
   Genes: Bpet0575 or Bpet0574 or Bpet1739 or Bpet3449

6. Acetyl-CoA:carbon-dioxide ligase (ADP-forming) (MNXR48676_i), EC 6.4.1.2
   acetyl-CoA(4-) + Carboxybiotin-carboxyl-carrier protein ⇌ malonyl-CoA(5-) + Holo-[carboxylase]  (intracellular)
   Genes: Bpet0574 or Bpet0575 or Bpet1739 or Bpet3449

7. MNXR6776_i, EC 4.1.1.31
   oxaloacetate + phosphate ⇌ bicarbonate + phosphoenolpyruvate  (intracellular)
   Genes: MetaCyc_GJBO_4591_MONOMER

8. R07641 (MNXR1067_i), EC 6.3.4.16, 6.3.5.5
   2 H(+) + carbamoyl phosphate(2-) + 2 ADP + phosphate ⇌ NH4(+) + 2 ATP + bicarbonate  (intracellular)
   Genes: MetaCyc_GJBO_3596_MONOMER or MetaCyc_GJBO_3597_MONOMER

9. MNXR62030_i, EC 6.4.1.4
   H(+) + ADP + phosphate + 3-methylglutaconyl-CoA ⇌ ATP + bicarbonate + 3-methylcrotonyl-CoA  (intracellular)
   Genes: MetaCyc_GJBO_55_MONOMER or MetaCyc_GJBO_56_MONOMER

10. MNXR61852_i, EC 6.4.1.2
   H(+) + ADP + phosphate + malonyl-CoA ⇌ acetyl-CoA(4-) + ATP + bicarbonate  (intracellular)
   Genes: MetaCyc_GJBO_577_MONOMER or MetaCyc_GJBO_578_MONOMER or MetaCyc_GJBO_1763_MONOMER or MetaCyc_GJBO_3499_MONOMER

11. MNXR62080_i, EC 6.4.1.3
   H(+) + ADP + phosphate + (S)-methylmalonyl-CoA ⇌ ATP + bicarbonate + propanoyl-CoA  (intracellular)
   Genes: MetaCyc_GJBO_1167_MONOMER or MetaCyc_GJBO_1168_MONOMER

12. MNXR61460_i, EC 1.2.1.27
   H(+) + NADH(2-) + bicarbonate + propanoyl-CoA ⇌ CoA + H2O + 2-methyl-3-oxopropanoate + NAD(+)  (intracellular)
   Genes: MetaCyc_GJBO_1799_MONOMER or MetaCyc_GJBO_4101_MONOMER

13. 2-Propyn-1-al:NAD+ oxidoreductase (MNXR15207_i), EC 1.2.1.3
   H2O + prop-2-ynal + NAD(+) ⇌ 2 H(+) + NADH(2-) + propynoate  (intracellular)
   Genes: Bpet0032 or Bpet3496 or Bpet4685 or Bpet4702

14. pyruvate:NAD+ 2-oxidoreductase (CoA-acetylating) (MNXR4132_i), EC 1.2.1.-, 1.2.1.51, 1.2.4.1, 1.8.1.4, 2.3.1.12
   CoA + pyruvate + NAD(+) ⇌ NADH(2-) + CO(2) + acetyl-CoA(4-)  (intracellular)
   Genes: Bpet1829 or Bpet1834 or Bpet2538 or Bpet3017 or Bpet3018 or Bpet3019 or Bpet3508 or MetaCyc_GJBO_3054_MONOMER

15. MNXR19386_i, EC 2.3.1.180
   CoA + CO(2) + an acetoacetyl-[acp] ⇌ acetyl-CoA(4-) + a malonyl-[acp]  (intracellular)
   Genes: MetaCyc_GJBO_4926_MONOMER

16. MNXR37931_i
   a cis-Δ3-decenoyl-[acp] + a malonyl-[acp] ⇌ a 3-oxo-cis-Δ5-dodecenoyl-[acp] + CO(2) + holo-[acyl-carrier protein]  (intracellular)
   Genes: MetaCyc_GJBO_4926_MONOMER

17. MNXR24130_i, EC 1.1.1.100
   H(+) + a 3-oxo-cis-Δ5-dodecenoyl-[acp] + NADPH ⇌ a 3R-hydroxy cis Δ5-dodecenoyl-[acp] + NADP(+)  (intracellular)
   Genes: MetaCyc_GJBO_46_MONOMER or MetaCyc_GJBO_1301_MONOMER or MetaCyc_GJBO_1530_MONOMER or MetaCyc_GJBO_1676_MONOMER or MetaCyc_GJBO_1779_MONOMER or MetaCyc_GJBO_1989_MONOMER or MetaCyc_GJBO_3719_MONOMER or MetaCyc_GJBO_3750_MONOMER or MetaCyc_GJBO_3844_MONOMER or MetaCyc_GJBO_4230_MONOMER or MetaCyc_GJBO_4431_MONOMER or MetaCyc_GJBO_4439_MONOMER or MetaCyc_GJBO_4506_MONOMER

18. MNXR24131_i, EC 4.2.1.59
   a trans-Δ3-cis-Δ5-dodecenoyl-[acp] + H2O ⇌ a 3R-hydroxy cis Δ5-dodecenoyl-[acp]  (intracellular)

19. MNXR22342_i, EC 1.1.1.145
   H(+) + NADPH + 3-[(3aS,4S,7aS)-7a-methyl-1,5-dioxo-octahydro-1H-inden-4-yl]propanoyl-CoA ⇌ 5-hydroxy-3-[(3aS,4S,5R,7aS)-7a-methyl-1,5-dioxo-octahydro-1H-inden-4-yl]propanoyl-CoA + NADP(+)  (intracellular)

20. MNXR62680_i, EC 1.3.99.-
   AH2 + (2E)-3-[(3aS,4S,5R,7aS)-5-hydroxy-7a-methyl-1-oxo-octahydro-1H-inden-4-yl]prop-2-enoyl-CoA ⇌ 5-hydroxy-3-[(3aS,4S,5R,7aS)-7a-methyl-1,5-dioxo-octahydro-1H-inden-4-yl]propanoyl-CoA + an oxidized electron acceptor  (intracellular)
   Genes: MetaCyc_GJBO_3323_MONOMER

21. succinate:acceptor oxidoreductase (MNXR56677_i), EC 1.3.99.1
   AH2 + fumarate(2-) ⇌ succinate(2-) + an oxidized electron acceptor  (intracellular)
   Genes: Bpet0399 or Bpet0400 or Bpet0401 or Bpet0404 or Bpet1820 or Bpet1821 or Bpet1822 or Bpet1823 or MetaCyc_GJBO_402_MONOMER or MetaCyc_GJBO_404_MONOMER or MetaCyc_GJBO_407_MONOMER or MetaCyc_GJBO_784_MONOMER or MetaCyc_GJBO_1844_MONOMER or MetaCyc_GJBO_1845_MONOMER or MetaCyc_GJBO_1846_MONOMER or MetaCyc_GJBO_1847_MONOMER

22. MNXR57578_i, EC 4.1.99.19
   2 H(+) + 2-iminoacetate + 5'-deoxyadenosine + L-methionine zwitterion + 4-methylphenol + an oxidized electron acceptor ⇌ S-adenosyl-L-methionine + AH2 + L-tyrosine zwitterion  (intracellular)

23. MNXR58323_i, EC 1.14.19.-, 1.14.19.6
   2 H2O + linoleate + an oxidized electron acceptor ⇌ AH2 + oleate + dioxygen  (intracellular)
   Genes: MetaCyc_GJBO_4927_MONOMER

24. MNXR61909_i, EC 1.3.99.-
   crotonobetainyl-CoA + AH2 ⇌ gamma-butyrobetainyl-CoA + an oxidized electron acceptor  (intracellular)
   Genes: MetaCyc_GJBO_1228_MONOMER

25. MNXR63868_i, EC 2.8.3.-
   4-(trimethylammonio)butanoate + L-carnitinyl-CoA ⇌ (R)-carnitine + gamma-butyrobetainyl-CoA  (intracellular)
   Genes: MetaCyc_GJBO_28_MONOMER

26. MNXR62007_i, EC 6.2.1.-
   diphosphate(3-) + AMP + L-carnitinyl-CoA ⇌ CoA + (R)-carnitine + ATP  (intracellular)
   Genes: MetaCyc_GJBO_3463_MONOMER

27. L-carnitine hydro-lyase [4-(trimethylammonio)but-2-enoate-forming] (MNXR8550_i), EC 4.2.1.89
   (R)-carnitine ⇌ (E)-4-(trimethylammonio)but-2-enoate + H2O  (intracellular)
   Genes: MetaCyc_GJBO_28_MONOMER or MetaCyc_GJBO_3556_MONOMER or MetaCyc_GJBO_2510_MONOMER

28. L-sorbose:acceptor 1-oxidoreductase (MNXR61183_i), EC 1.1.99.32
   AH2 + L-xylo-hexos-2-ulose ⇌ L-sorbopyranose + an oxidized electron acceptor  (intracellular)
   Genes: MetaCyc_GJBO_2943_MONOMER

29. D-Sorbitol:(acceptor) 1-oxidoreductase (MNXR59278_i), EC 1.1.99.21
   AH2 + L-sorbopyranose ⇌ D-glucitol + an oxidized electron acceptor  (intracellular)

30. MNXR63499_i, EC 1.97.1.-
   H(+) + HSO(3)(-) + hydrogen sulfide + an oxidized electron acceptor ⇌ AH2 + trioxidosulfanidosulfate(1-)  (intracellular)
   Genes: MetaCyc_GJBO_2494_MONOMER

31. MNXR63425_i, EC 1.5.1.-
   4 H(+) + 2 4-hydroxy-1-pyrroline-2-carboxylate + AH2 ⇌ 2 cis-4-hydroxy-D-proline zwitterion + an oxidized electron acceptor  (intracellular)

32. MNXR63686_i, EC 1.1.1.-
   H(+) + 2-dehydro-L-idonate + AH2 ⇌ L-sorbosone 2,6-lactone + H2O + an oxidized electron acceptor  (intracellular)
   Genes: MetaCyc_GJBO_4715_MONOMER

33. MNXR63616_i
   L-xylo-hexos-2-ulose ⇌ L-sorbosone 2,6-lactone  (intracellular)

34. MNXR63618_i
   H(+) + ascorbate + AH2 ⇌ L-sorbosone 1,4-lactone + an oxidized electron acceptor  (intracellular)
   Genes: MetaCyc_GJBO_4715_MONOMER

35. MNXR63617_i
   L-xylo-hexos-2-ulose ⇌ L-sorbosone 1,4-lactone  (intracellular)

36. D-amino-acid:(acceptor) oxidoreductase (deaminating) (MNXR60369_i), EC 1.4.99.1
   H2O + a D-amino acid + an oxidized electron acceptor ⇌ H(+) + NH4(+) + AH2 + a 2-oxocarboxylate  (intracellular)
   Genes: MetaCyc_GJBO_718_MONOMER or MetaCyc_GJBO_1274_MONOMER or MetaCyc_GJBO_2017_MONOMER or MetaCyc_GJBO_2605_MONOMER or MetaCyc_GJBO_2641_MONOMER

37. MNXR63946_i
   H(+) + H2O + (Z)-3-aminoacrylate + an oxidized electron acceptor ⇌ AH2 + (Z)-3-aminoperacrylic acid  (intracellular)

38. MNXR58298_i, EC 1.2.99.2
   H2O + carbon monoxide + an oxidized electron acceptor ⇌ CO(2) + AH2  (intracellular)
   Genes: MetaCyc_GJBO_2502_MONOMER

39. MNXR62000_i
   pyruvate + AH2 ⇌ (S)-lactate + an oxidized electron acceptor  (intracellular)
   Genes: MetaCyc_GJBO_411_MONOMER or MetaCyc_GJBO_3930_MONOMER

40. ammonia monooxygenase (MNXR61178_i), EC 1.14.99.39
   H2O + hydroxylamine + an oxidized electron acceptor ⇌ NH4(+) + AH2 + dioxygen  (intracellular)

41. MNXR62255_i
   2 H(+) + ascorbate + an oxidized electron acceptor ⇌ AH2 + Ascorbate radical  (intracellular)

42. MNXR63289_i
   H(+) + 2-acetyllactate + an oxidized electron acceptor ⇌ CO(2) + butane-2,3-dione + AH2  (intracellular)

43. MNXR62055_i, EC 1.14.-.-
   H2O + 3-demethylubiquinol-8 + an oxidized electron acceptor ⇌ 5-methoxy-2-methyl-3-octaprenylhydroquinone + AH2 + dioxygen  (intracellular)
   Genes: MetaCyc_GJBO_327_MONOMER

44. MNXR36762_i, EC 2.1.1.201
   H(+) + 5-methoxy-2-methyl-3-octaprenylhydroquinone + S-adenosyl-L-homocysteine ⇌ S-adenosyl-L-methionine + 6-methoxy-2-octaprenylhydroquinone  (intracellular)
   Genes: MetaCyc_GJBO_485_MONOMER

45. MNXR36761_i, EC 1.14.13.-
   H2O + NADP(+) + 6-methoxy-2-octaprenylhydroquinone ⇌ H(+) + 2-methoxy-6-(all-trans-octaprenyl)phenol + dioxygen + NADPH  (intracellular)
   Genes: MetaCyc_GJBO_920_MONOMER

46. MNXR21085_i
   H(+) + 2-hydroxy-5-carboxymuconate-6-semialdehyde ⇌ 3,4-dihydroxybenzoate + dioxygen  (intracellular)

47. MNXR63906_i, EC 1.10.3.-
   4 H(+) + 2 H2O + 2 L-glutamine residue ⇌ 4 H(+) + 2 an ubiquinol + dioxygen  (intracellular)
   Genes: MetaCyc_GJBO_459_MONOMER or MetaCyc_GJBO_460_MONOMER or MetaCyc_GJBO_2727_MONOMER

48. MNXR62587_i, EC 1.10.3.10, 1.10.3.11
   5 H(+) + 2 H2O + 2 L-glutamine residue ⇌ 5 H(+) + 2 an ubiquinol + dioxygen  (intracellular)
   Genes: MetaCyc_GJBO_459_MONOMER or MetaCyc_GJBO_460_MONOMER or MetaCyc_GJBO_2727_MONOMER

49. MNXR61449_i, EC 1.10.2.2
   2 a reduced c-type cytochrome + L-glutamine residue ⇌ an ubiquinol + 2 ferricytochrome c  (intracellular)
   Genes: MetaCyc_GJBO_121_MONOMER or MetaCyc_GJBO_122_MONOMER or MetaCyc_GJBO_123_MONOMER

50. MNXR62045_i, EC 1.6.5.3
   5 H(+) + NADH(2-) + L-glutamine residue ⇌ 4 H(+) + an ubiquinol + NAD(+)  (intracellular)
   Genes: MetaCyc_GJBO_1701_MONOMER or MetaCyc_GJBO_1702_MONOMER or MetaCyc_GJBO_1703_MONOMER or MetaCyc_GJBO_1704_MONOMER or MetaCyc_GJBO_1705_MONOMER or MetaCyc_GJBO_1706_MONOMER or MetaCyc_GJBO_1707_MONOMER or MetaCyc_GJBO_1708_MONOMER or MetaCyc_GJBO_1709_MONOMER or MetaCyc_GJBO_1710_MONOMER or MetaCyc_GJBO_1711_MONOMER or MetaCyc_GJBO_1712_MONOMER or MetaCyc_GJBO_1713_MONOMER or MetaCyc_GJBO_1714_MONOMER or MetaCyc_GJBO_2601_MONOMER

51. MNXR61470_i, EC 1.5.5.1
   a reduced electron-transfer flavoprotein + L-glutamine residue ⇌ an ubiquinol + an oxidized electron-transfer flavoprotein  (intracellular)
   Genes: MetaCyc_GJBO_1811_MONOMER

52. MNXR64189_i, EC 1.3.5.1
   succinate(2-) + L-glutamine residue ⇌ an ubiquinol + fumarate(2-)  (intracellular)
   Genes: MetaCyc_GJBO_1846_MONOMER

53. MNXR63948_i, EC 1.3.5.2, 1.3.99.11
   (S)-dihydroorotate + L-glutamine residue ⇌ an ubiquinol + orotate  (intracellular)
   Genes: MetaCyc_GJBO_942_MONOMER

54. MNXR63900_i, EC 1.1.5.3
   L-glutamine residue + sn-glycerol 3-phosphate(2-) ⇌ an ubiquinol + glycerone phosphate  (intracellular)
   Genes: MetaCyc_GJBO_2616_MONOMER

55. MNXR63940_i, EC 1.7.99.4
   nitrite + H2O + L-glutamine residue ⇌ an ubiquinol + nitrate  (intracellular)
   Genes: MetaCyc_GJBO_4141_MONOMER or MetaCyc_GJBO_4144_MONOMER or MetaCyc_GJBO_3692_MONOMER or MetaCyc_GJBO_3883_MONOMER or MetaCyc_GJBO_3884_MONOMER or MetaCyc_GJBO_3885_MONOMER or MetaCyc_GJBO_3886_MONOMER or MetaCyc_GJBO_4142_MONOMER or MetaCyc_GJBO_5064_MONOMER or MetaCyc_GJBO_5065_MONOMER or MetaCyc_GJBO_5066_MONOMER or MetaCyc_GJBO_5067_MONOMER

56. MNXR63907_i, EC 1.10.3.10
   8 H(+) + 2 H2O + 2 L-glutamine residue ⇌ 8 H(+) + 2 an ubiquinol + dioxygen  (intracellular)
   Genes: MetaCyc_GJBO_2728_MONOMER or MetaCyc_GJBO_2729_MONOMER or MetaCyc_GJBO_3442_MONOMER or MetaCyc_GJBO_3444_MONOMER

57. MNXR21696_i, EC 2.1.1.64
   H(+) + an ubiquinol + S-adenosyl-L-homocysteine ⇌ S-adenosyl-L-methionine + a demethylated ubiquinol  (intracellular)
   Genes: MetaCyc_GJBO_1905_MONOMER

58. MNXR63990_i, EC 2.8.1.8
   2 5'-deoxyadenosine + 2 L-methionine zwitterion + a [lipoyl-carrier protein] N6-lipoyl-L-lysine ⇌ 2 S-adenosyl-L-methionine + a [lipoyl-carrier protein] N6-octanoyl-L-lysine + 2 hydrogen sulfide  (intracellular)
   Genes: MetaCyc_GJBO_4874_MONOMER

59. MNXR63989_i, EC 2.3.1.181
   an octanoyl-[acp] + lipoylprotein ⇌ a [lipoyl-carrier protein] N6-octanoyl-L-lysine + holo-[acyl-carrier protein]  (intracellular)
   Genes: MetaCyc_GJBO_4875_MONOMER

60. MNXR63877_i
   ATP + octanoate + lipoylprotein ⇌ diphosphate(3-) + AMP + a [lipoyl-carrier protein] N6-octanoyl-L-lysine  (intracellular)

61. MNXR24114_i, EC 2.7.7.63
   H(+) + an apo glycine-cleavage complex H protein + lipoate + ATP ⇌ diphosphate(3-) + AMP + a [glycine-cleavage complex H protein] N6-lipoyl-L-lysine  (intracellular)
   Genes: MetaCyc_GJBO_2517_MONOMER or MetaCyc_GJBO_2518_MONOMER

62. MNXR62758_i, EC 2.7.7.63
   AMP + a [glycine-cleavage complex H protein] N6-lipoyl-L-lysine ⇌ an apo glycine-cleavage complex H protein + lipoyl-AMP(1-)  (intracellular)
   Genes: MetaCyc_GJBO_2517_MONOMER or MetaCyc_GJBO_2518_MONOMER

63. MNXR63595_i, EC 2.7.7.63
   AMP + a [lipoyl-carrier protein] N6-lipoyl-L-lysine ⇌ lipoyl-AMP(1-) + lipoylprotein  (intracellular)
   Genes: MetaCyc_GJBO_2517_MONOMER or MetaCyc_GJBO_2518_MONOMER

64. MNXR62751_i, EC 3.5.1.-
   H2O + a [lipoyl-carrier protein] N6-lipoyl-L-lysine ⇌ lipoate + lipoylprotein  (intracellular)

65. MNXR62752_i, EC 2.3.1.200
   a [lipoyl-carrier protein] N6-lipoyl-L-lysine + glycine cleavage system lipoyl carrier ⇌ a [glycine-cleavage complex H protein] N6-lipoyl-L-lysine + lipoylprotein  (intracellular)

66. MNXR23378_i, EC 1.8.1.4
   H(+) + NADH(2-) + a [glycine-cleavage complex H protein] N6-lipoyl-L-lysine ⇌ a [glycine-cleavage complex H protein] N6-dihydrolipoyl-L-lysine + NAD(+)  (intracellular)

67. MNXR20390_i, EC 2.1.2.10
   a [glycine-cleavage complex H protein] N6-aminomethyldihydrolipoyl-L-lysine + (6S)-5,6,7,8-tetrahydrofolate ⇌ a [glycine-cleavage complex H protein] N6-dihydrolipoyl-L-lysine + NH4(+) + (6R)-5,10-methylenetetrahydrofolate  (intracellular)
   Genes: MetaCyc_GJBO_4139_MONOMER

68. R09093 (MNXR18591_i)
   (6R)-5,10-methylenetetrahydrofolate + H2O ⇌ formaldehyde + (6S)-5,6,7,8-tetrahydrofolate  (intracellular)

69. methanol:hydrogen-peroxide oxidoreductase (MNXR4427_i), EC 1.11.1.21, 1.11.1.6, 1.11.1.7
   2 H2O + formaldehyde ⇌ methanol + hydrogen peroxide  (intracellular)
   Genes: Bpet0345 or Bpet4135 or Bpet4899

70. MNXR21513_i, EC 3.1.1.85
   H(+) + a pimelyl-[acp] + methanol ⇌ a pimelyl-[acp] methyl ester + H2O  (intracellular)

71. MNXR21512_i, EC 1.3.1.10
   H(+) + an enoylpimelyl-[acp] methyl ester + NADPH ⇌ a pimelyl-[acp] methyl ester + NADP(+)  (intracellular)

72. MNXR61626_i, EC 1.1.1.157
   H(+) + NADPH + acetoacetyl-CoA ⇌ (S)-3-hydroxybutanoyl-CoA(4-) + NADP(+)  (intracellular)
   Genes: MetaCyc_GJBO_370_MONOMER or MetaCyc_GJBO_1257_MONOMER or MetaCyc_GJBO_2947_MONOMER or MetaCyc_GJBO_4592_MONOMER

73. MNXR62429_i, EC 1.1.1.35
   H(+) + NADH(2-) + acetoacetyl-CoA ⇌ (S)-3-hydroxybutanoyl-CoA(4-) + NAD(+)  (intracellular)
   Genes: MetaCyc_GJBO_3406_MONOMER or MetaCyc_GJBO_1135_MONOMER or MetaCyc_GJBO_2702_MONOMER or MetaCyc_GJBO_2997_MONOMER or MetaCyc_GJBO_3460_MONOMER

74. 2-Oxoglutarate dehydrogenase complex (MNXR595_i), EC 1.2.1.52, 1.2.4.2, 1.8.1.4, 2.3.1.61
   CoA + 2-oxoglutarate + NAD(+) ⇌ NADH(2-) + CO(2) + succinyl-CoA(5-)  (intracellular)
   Genes: Bpet1832 or Bpet1833 or Bpet1834 or Bpet2538 or Bpet3017 or Bpet3508

75. 3-methyl-2-oxobutanoate:[dihydrolipoyllysine-residue (2-methylpropanoyl)transferase] lipoyllysine 2-oxidoreductase (decarboxylating, acceptor-2-methylpropanoylating) (MNXR48459_i), EC 1.2.4.4
   H(+) + 3-methyl-2-oxobutanoate + Enzyme N6-(lipoyl)lysine ⇌ CO(2) + [Dihydrolipoyllysine-residue (2-methylpropanoyl)transferase] S-(2-methylpropanoyl)dihydrolipoyllysine  (intracellular)
   Genes: Bpet3510 or Bpet3511

76. (S)-3-Methyl-2-oxopentanoate:[dihydrolipoyllysine-residue (2-methylpropanoyl)transferase] lipoyllysine 2-oxidoreductase (decarboxylating, acceptor-2-methylpropanoylating) (MNXR48658_i), EC 1.2.4.4
   H(+) + (S)-3-methyl-2-oxovalerate + Enzyme N6-(lipoyl)lysine ⇌ CO(2) + [Dihydrolipoyllysine-residue (2-methylpropanoyl)transferase] S-(2-methylbutanoyl)dihydrolipoyllysine  (intracellular)
   Genes: Bpet3510 or Bpet3511

77. 4-methyl-2-oxopentanoate:[dihydrolipoyllysine-residue (2-methylpropanoyl)transferase] lipoyllysine 2-oxidoreductase (decarboxylating, acceptor-2-methylpropanoylating) (MNXR48460_i), EC 1.2.4.4
   H(+) + 4-methyl-2-oxopentanoate + Enzyme N6-(lipoyl)lysine ⇌ CO(2) + [Dihydrolipoyllysine-residue (2-methylpropanoyl)transferase] S-(3-methylbutanoyl)dihydrolipoyllysine  (intracellular)
   Genes: Bpet3510 or Bpet3511

78. 2-oxoglutarate:[dihydrolipoyllysine-residue succinyltransferase]-lipoyllysine 2-oxidoreductase (decarboxylating, acceptor-succinylating) (MNXR48458_i), EC 1.2.4.2
   2 H(+) + 2-oxoglutarate + Enzyme N6-(lipoyl)lysine ⇌ CO(2) + [Dihydrolipoyllysine-residue succinyltransferase] S-succinyldihydrolipoyllysine  (intracellular)
   Genes: Bpet1832 or Bpet1833 or Bpet1834 or Bpet2538 or Bpet3017 or Bpet3508

79. R09094 (MNXR55423_i)
   H(+) + formate ⇌ CO(2) + H2  (intracellular)
   Genes: Bpet3683 or Bpet3684 or Bpet3685 or Bpet3687 or Bpet4659 or Bpet4661 or Bpet4662

80. RXN-13158.c (MNXR5662_i), EC 1.1.1.85
   NAD(+) + (2R,3S)-3-isopropylmalate(2-) ⇌ NADH(2-) + CO(2) + 4-methyl-2-oxopentanoate  (intracellular)
   Genes: Bpet3035 or MetaCyc_GJBO_3070_MONOMER

81. MNXR61624_i, EC 1.2.1.-
   CoA + 4-methyl-2-oxopentanoate + NAD(+) ⇌ NADH(2-) + CO(2) + isovaleryl-CoA  (intracellular)
   Genes: MetaCyc_GJBO_3560_MONOMER

82. MNXR61993_i, EC 2.3.1.168
   a [apo BCAA dehydrogenase E2 protein] N6-S-[3-methylbutanoyl]dihydrolipoyl-L-lysine + CoA ⇌ an [apo BCAA dehydrogenase E2 protein] N6-dihydrolipoyl-L-lysine + isovaleryl-CoA  (intracellular)

83. MNXR22918_i, EC 1.8.1.4
   H(+) + NADH(2-) + an [apo BCAA dehydrogenase E2 protein] N6-lipoyl-L-lysine ⇌ an [apo BCAA dehydrogenase E2 protein] N6-dihydrolipoyl-L-lysine + NAD(+)  (intracellular)
   Genes: MetaCyc_GJBO_1534_MONOMER or MetaCyc_GJBO_1858_MONOMER or MetaCyc_GJBO_2565_MONOMER or MetaCyc_GJBO_3052_MONOMER or MetaCyc_GJBO_3560_MONOMER

84. MNXR19382_i, EC 2.3.1.168
   isobutyryl-CoA + an [apo BCAA dehydrogenase E2 protein] N6-dihydrolipoyl-L-lysine ⇌ an [apo BCAA dehydrogenase E2 protein] N6-S-[2-methylpropanoyl]dihydrolipoyl-L-lysine + CoA  (intracellular)

85. MNXR61463_i, EC 1.2.4.4
   H(+) + 3-methyl-2-oxobutanoate + an [apo BCAA dehydrogenase E2 protein] N6-lipoyl-L-lysine ⇌ an [apo BCAA dehydrogenase E2 protein] N6-S-[2-methylpropanoyl]dihydrolipoyl-L-lysine + CO(2)  (intracellular)
   Genes: MetaCyc_GJBO_3562_MONOMER or MetaCyc_GJBO_3563_MONOMER

86. MNXR62231_i
   2-Hydroxymuconate semialdehyde + CO(2) ⇌ H(+) + H(+) + 2-hydroxy-5-carboxymuconate-6-semialdehyde  (intracellular)

87. 4-(phosphonooxy)threonine:NAD oxidoreductase (MNXR16307_i), EC 1.1.1.262
   NADH(2-) + 3-ammonio-2-oxopropyl phosphate(1-) + CO(2) ⇌ 4-(phosphonooxy)-L-threonine + NAD(+)  (intracellular)
   Genes: MetaCyc_GJBO_2012_MONOMER or MetaCyc_GJBO_2784_MONOMER

88. L-Histidinol:NAD+ oxidoreductase (MNXR2968_i), EC 1.1.1.23
   3 H(+) + 2 NADH(2-) + L-histidine zwitterion ⇌ L-histidinol(1+) + H2O + 2 NAD(+)  (intracellular)
   Genes: Bpet0138 or MetaCyc_GJBO_139_MONOMER

89. MNXR61938_i, EC 6.5.1.2
   DNA + NAD(+) + (deoxynucleotides)(m) ⇌ AMP + beta-nicotinamide D-ribonucleotide + (deoxynucleotides)(m)  (intracellular)
   Genes: MetaCyc_GJBO_1730_MONOMER

90. MNXR64148_i, EC 1.2.1.-
   H2O + fatty aldehyde + NAD(+) ⇌ 2 H(+) + NADH(2-) + a straight chain 2,3,4-saturated fatty acid  (intracellular)
   Genes: MetaCyc_GJBO_32_MONOMER or MetaCyc_GJBO_2367_MONOMER or MetaCyc_GJBO_3627_MONOMER

91. MNXR64149_i, EC 6.2.1.-
   diphosphate(3-) + AMP + a straight chain 2,3,4-saturated fatty acyl CoA ⇌ CoA + ATP + a straight chain 2,3,4-saturated fatty acid  (intracellular)
   Genes: MetaCyc_GJBO_50_MONOMER or MetaCyc_GJBO_1298_MONOMER or MetaCyc_GJBO_3483_MONOMER or MetaCyc_GJBO_3628_MONOMER or MetaCyc_GJBO_3737_MONOMER or MetaCyc_GJBO_4436_MONOMER or MetaCyc_GJBO_4814_MONOMER

92. MNXR20704_i, EC 1.2.1.3
   H2O + octanal + NAD(+) ⇌ 2 H(+) + NADH(2-) + octanoate  (intracellular)
   Genes: MetaCyc_GJBO_4021_MONOMER or MetaCyc_GJBO_4188_MONOMER or MetaCyc_GJBO_4755_MONOMER or MetaCyc_GJBO_4773_MONOMER or MetaCyc_GJBO_5013_MONOMER or MetaCyc_GJBO_32_MONOMER or MetaCyc_GJBO_2367_MONOMER or MetaCyc_GJBO_3627_MONOMER

93. MNXR63220_i, EC 1.2.1.3
   H2O + fatty aldehyde + NAD(+) ⇌ H(+) + NADH(2-) + fatty acid anion  (intracellular)
   Genes: MetaCyc_GJBO_2462_MONOMER or MetaCyc_GJBO_32_MONOMER or MetaCyc_GJBO_2367_MONOMER or MetaCyc_GJBO_3627_MONOMER

94. N-Acyl-D-glutamate amidohydrolase (MNXR7064_i), EC 3.5.1.82
   H2O + N-acyl-D-glutamates(2-) ⇌ D-glutamate + fatty acid anion  (intracellular)
   Genes: MetaCyc_GJBO_817_MONOMER or MetaCyc_GJBO_1598_MONOMER

95. Acyl-CoA hydrolase (MNXR10704_i), EC 3.1.2.18, 3.1.2.19, 3.1.2.20
   H2O + acyl-CoA ⇌ H(+) + CoA + fatty acid anion  (intracellular)
   Genes: MetaCyc_GJBO_721_MONOMER or MetaCyc_GJBO_2248_MONOMER

96. Acyl phosphate phosphohydrolase (MNXR6741_i), EC 3.6.1.7
   H(+) + fatty acid anion + phosphate ⇌ acyl monophosphate + H2O  (intracellular)
   Genes: MetaCyc_GJBO_13_MONOMER

97. Alkanal,reduced-FMN:oxygen oxidoreductase (1-hydroxylating, luminescing) (MNXR59497_i), EC 1.14.14.3
   2 H(+) + H2O + hnu + flavin mononucleotide + fatty acid anion ⇌ FMNH2 + aldehyde + dioxygen  (intracellular)
   Genes: MetaCyc_GJBO_1194_MONOMER

98. MNXR63782_i, EC 1.4.3.4
   H2O + dioxygen + monoamine ⇌ hydrogen peroxide + aldehyde + an alkylamine  (intracellular)
   Genes: MetaCyc_GJBO_4268_MONOMER

99. aldehyde:NADP+ oxidoreductase (MNXR7114_i), EC 1.2.1.4, 1.2.1.5
   H2O + aldehyde + NADP(+) ⇌ 2 H(+) + NADPH + fatty acid anion  (intracellular)
   Genes: MetaCyc_GJBO_4021_MONOMER or MetaCyc_GJBO_4188_MONOMER or MetaCyc_GJBO_4755_MONOMER or MetaCyc_GJBO_4773_MONOMER or MetaCyc_GJBO_5013_MONOMER

100. N-Acyl-D-aspartate amidohydrolase (MNXR54743_i), EC 3.5.1.83
   H2O + N-acyl-D-aspartic acid ⇌ fatty acid anion + D-aspartate(1-)  (intracellular)
   Genes: MetaCyc_GJBO_2355_MONOMER

101. N-Acyl-D-amino acid amidohydrolase (MNXR7062_i), EC 3.5.1.81
   H2O + a N-acyl-D-amino acid ⇌ fatty acid anion + a D-amino acid  (intracellular)
   Genes: MetaCyc_GJBO_776_MONOMER

102. Carboxylic-ester hydrolase (MNXR59173_i), EC 3.1.1.1
   H(+) + fatty acid anion + a primary alcohol ⇌ carboxylic ester + H2O  (intracellular)
   Genes: MetaCyc_GJBO_593_MONOMER

103. Monocarboxylic acid amide amidohydrolase (MNXR35946_i), EC 3.5.1.4
   H2O + monocarboxylic acid amide ⇌ H(+) + NH4(+) + fatty acid anion  (intracellular)
   Genes: MetaCyc_GJBO_82_MONOMER or MetaCyc_GJBO_290_MONOMER or MetaCyc_GJBO_857_MONOMER or MetaCyc_GJBO_2260_MONOMER or MetaCyc_GJBO_3905_MONOMER

104. MNXR63081_i
   4-aminophenol ⇌ NH4(+) + hydroquinone  (intracellular)

105. MNXR63082_i
   benzene-1,2,4-triol ⇌ hydroquinone  (intracellular)

106. MNXR55115_i, EC 3.5.1.6
   H(+) + H(+) + 3-ureido-isobutyrate + H2O ⇌ CO(2) + NH4(+) + (R)-3-aminoisobutyric acid zwitterion  (intracellular)
   Genes: MetaCyc_GJBO_2368_MONOMER

107. MNXR11510_i, EC 6.3.4.6
   2 H(+) + urea-1-carboxylate + ADP + phosphate ⇌ urea + CO(2) + H2O + ATP  (intracellular)
   Genes: MetaCyc_GJBO_295_MONOMER or MetaCyc_GJBO_296_MONOMER

108. R03758 (MNXR731_i), EC 1.1.1.103
   2 H(+) + L-2-amino-3-oxobutanoate ⇌ ammonioacetone + CO(2)  (intracellular)

109. MNXR37884_i, EC 2.3.1.41
   CO(2) + a 3-oxo-myristoyl-[acp] + holo-[acyl-carrier protein] ⇌ a dodecanoyl-[acp] + a malonyl-[acp]  (intracellular)
   Genes: MetaCyc_GJBO_1777_MONOMER or MetaCyc_GJBO_1781_MONOMER or MetaCyc_GJBO_4190_MONOMER or MetaCyc_GJBO_4504_MONOMER or MetaCyc_GJBO_4507_MONOMER

110. MNXR37881_i, EC 2.3.1.41
   CO(2) + a 3-oxo-octanoyl-[acp] + holo-[acyl-carrier protein] ⇌ a malonyl-[acp] + a hexanoyl-[acp]  (intracellular)
   Genes: MetaCyc_GJBO_1777_MONOMER or MetaCyc_GJBO_1781_MONOMER or MetaCyc_GJBO_4190_MONOMER or MetaCyc_GJBO_4504_MONOMER or MetaCyc_GJBO_4507_MONOMER

111. MNXR24531_i, EC 2.3.1.41
   CoA + CO(2) + a 3-oxo-behenoyl-[acp] ⇌ icosanoyl-CoA(4-) + a malonyl-[acp]  (intracellular)
   Genes: MetaCyc_GJBO_4926_MONOMER or MetaCyc_GJBO_1777_MONOMER or MetaCyc_GJBO_1781_MONOMER or MetaCyc_GJBO_4190_MONOMER or MetaCyc_GJBO_4504_MONOMER or MetaCyc_GJBO_4507_MONOMER

112. MNXR37882_i, EC 2.3.1.41
   CO(2) + a 3-oxo-decanoyl-[acp] + holo-[acyl-carrier protein] ⇌ an octanoyl-[acp] + a malonyl-[acp]  (intracellular)
   Genes: MetaCyc_GJBO_1777_MONOMER or MetaCyc_GJBO_1781_MONOMER or MetaCyc_GJBO_4190_MONOMER or MetaCyc_GJBO_4504_MONOMER or MetaCyc_GJBO_4507_MONOMER

113. MNXR63794_i, EC 2.3.1.41
   H(+) + an octanoyl-[acp] + malonyl-CoA ⇌ CoA + CO(2) + a 3-oxo-decanoyl-[acp]  (intracellular)
   Genes: MetaCyc_GJBO_1777_MONOMER or MetaCyc_GJBO_1781_MONOMER or MetaCyc_GJBO_4190_MONOMER or MetaCyc_GJBO_4504_MONOMER or MetaCyc_GJBO_4507_MONOMER

114. MNXR23871_i, EC 1.1.1.100
   H(+) + NADPH + a 3-oxo-decanoyl-[acp] ⇌ NADP(+) + an (R)-3-hydroxydecanoyl-[acp]  (intracellular)

115. MNXR20342_i, EC 4.2.1.59
   H2O + a trans-Δ2-decenoyl-[acp] ⇌ an (R)-3-hydroxydecanoyl-[acp]  (intracellular)

116. Ferredoxin:NADP+ oxidoreductase (MNXR2293_i), EC 1.18.1.2
   H(+) + 2 reduced ferredoxin + NADP(+) ⇌ 2 oxidized ferredoxin + NADPH  (intracellular)
   Genes: MetaCyc_GJBO_1752_MONOMER or MetaCyc_GJBO_2311_MONOMER or MetaCyc_GJBO_3622_MONOMER

117. MNXR61480_i, EC 1.2.7.3
   CO(2) + 2 reduced ferredoxin + succinyl-CoA ⇌ CoA + 2 oxidized ferredoxin + 2-oxoglutarate  (intracellular)

118. MNXR61606_i, EC 2.6.1.57
   2-oxoglutarate + aromatic amino acid ⇌ L-glutamate + an aromatic oxo-acid  (intracellular)
   Genes: MetaCyc_GJBO_2813_MONOMER

119. MNXR63001_i
   L-glutamate + N-acetylglutaminylglutamine amide ⇌ L-glutamine zwitterion + N-acetylglutaminylglutamine  (intracellular)
   Genes: MetaCyc_GJBO_2544_MONOMER

120. MNXR63000_i
   H(+) + CoA + H2O + N-acetylglutaminylglutamine ⇌ acetyl-CoA(4-) + 2 L-glutamine zwitterion  (intracellular)

121. MNXR63213_i, EC 2.3.1.174
   CoA + 3-oxoadipyl-CoA(5-) ⇌ acetyl-CoA(4-) + succinyl-CoA  (intracellular)
   Genes: MetaCyc_GJBO_57_MONOMER or MetaCyc_GJBO_2693_MONOMER

122. MNXR64196_i, EC 2.3.1.117
   H2O + (S)-2,3,4,5-tetrahydrodipicolinate(2-) + succinyl-CoA ⇌ CoA + L-2-succinylamino-6-oxoheptanedioate(3-)  (intracellular)
   Genes: MetaCyc_GJBO_2832_MONOMER

123. MNXR62144_i, EC 2.8.3.6
   succinate(2-) + 4-methyl-3-oxoadipyl-CoA ⇌ 4-methyl-3-oxoadipate + succinyl-CoA  (intracellular)
   Genes: MetaCyc_GJBO_1409_MONOMER or MetaCyc_GJBO_378_MONOMER or MetaCyc_GJBO_379_MONOMER or MetaCyc_GJBO_1659_MONOMER or MetaCyc_GJBO_1660_MONOMER or MetaCyc_GJBO_3644_MONOMER or MetaCyc_GJBO_3645_MONOMER or MetaCyc_GJBO_4596_MONOMER or MetaCyc_GJBO_4597_MONOMER

124. MNXR61631_i, EC 2.8.3.6
   3-oxoadipate + succinyl-CoA ⇌ 3-oxoadipyl-CoA(5-) + succinate(2-)  (intracellular)
   Genes: MetaCyc_GJBO_1409_MONOMER or MetaCyc_GJBO_378_MONOMER or MetaCyc_GJBO_379_MONOMER or MetaCyc_GJBO_1659_MONOMER or MetaCyc_GJBO_1660_MONOMER or MetaCyc_GJBO_3644_MONOMER or MetaCyc_GJBO_3645_MONOMER or MetaCyc_GJBO_4596_MONOMER or MetaCyc_GJBO_4597_MONOMER

125. MNXR52112_i, EC 1.3.5.4
   succinate(2-) + a menaquinone ⇌ a menaquinol + fumarate(2-)  (intracellular)
   Genes: MetaCyc_GJBO_1846_MONOMER

126. MNXR52433_i, EC 1.7.2.3
   H2O + trimethylamine + a menaquinone ⇌ H(+) + a menaquinol + trimethylamine N-oxide  (intracellular)
   Genes: MetaCyc_GJBO_4228_MONOMER

127. MNXR52426_i, EC 1.7.5.1
   2 H(+) + nitrite + H2O + a menaquinone ⇌ 2 H(+) + nitrate + a menaquinol  (intracellular)
   Genes: MetaCyc_GJBO_4141_MONOMER